A KEGG organism pathway
Organism: Capricornis sumatraensis (Sumatran serow) (Eukaryotes > Animals > Mammals > Artiodactyla) (part 6 of 13)
Derived from the reference map by orthology, which does not show that the pathway is active here.

Reaction sequence 94 (genes listed for only part of it):
Step 14: 3alpha,7alpha,12alpha-Trihydroxy-5beta-24-oxocholestanoyl-CoA <=> Choloyl-CoA. Reaction R03719 (SCP2), as in step 4 of reaction sequence 20.
Step 15: Choloyl-CoA <=> Cholic acid. Choloyl-CoA + H2O <=> Cholic acid + CoA (R07296, EC 3.1.2.27). Catalysed by bile acid-CoA:amino acid N-acyltransferase: 138081328; acyl-CoA thioesterase 8: ACOT8 (138091285).
Step 16: From the product of step 2: 7alpha-Hydroxycholest-4-en-3-one <=> 7alpha-Hydroxy-5beta-cholestan-3-one. 7alpha-Hydroxy-5beta-cholestan-3-one + NADP+ <=> 7alpha-Hydroxycholest-4-en-3-one + NADPH + H+ (R04817, EC 1.3.1.3). Catalysed by 3-oxo-5-beta-steroid 4-dehydrogenase: AKR1D1.
Step 17: 7alpha-Hydroxy-5beta-cholestan-3-one <=> 3alpha,7alpha-Dihydroxy-5beta-cholestane. Reaction R04818 or R04819. No gene is listed for this step.
Step 18: 3alpha,7alpha-Dihydroxy-5beta-cholestane <=> 3alpha,7alpha,26-Trihydroxy-5beta-cholestane. 3alpha,7alpha-Dihydroxy-5beta-cholestane + Oxygen + 2 H+ + 2 Reduced adrenal ferredoxin <=> 3alpha,7alpha,26-Trihydroxy-5beta-cholestane + H2O + 2 Oxidized adrenal ferredoxin (R04806, EC 1.14.15.15). Catalysed by cholestanetriol 26-monooxygenase: CYP27A1.
Step 19: 3alpha,7alpha,26-Trihydroxy-5beta-cholestane <=> 3alpha,7alpha-Dihydroxy-5beta-cholestan-26-al (R08758, EC 1.14.15.15). Catalysed by cholestanetriol 26-monooxygenase: CYP27A1.
Step 20: 3alpha,7alpha-Dihydroxy-5beta-cholestan-26-al <=> 3alpha,7alpha-Dihydroxy-5beta-cholestanate. 3alpha,7alpha-Dihydroxy-5beta-cholestan-26-al + Oxygen + 2 H+ + 2 Reduced adrenal ferredoxin <=> 3alpha,7alpha-Dihydroxy-5beta-cholestanate + H2O + 2 Oxidized adrenal ferredoxin (R08760, EC 1.14.15.15). Catalysed by cholestanetriol 26-monooxygenase: CYP27A1.
Step 21: 3alpha,7alpha-Dihydroxy-5beta-cholestanate <=> (25R)-3alpha,7alpha-Dihydroxy-5beta-cholestanoyl-CoA. 3alpha,7alpha-Dihydroxy-5beta-cholestanate + ATP + CoA <=> (25R)-3alpha,7alpha-Dihydroxy-5beta-cholestanoyl-CoA + AMP + Diphosphate (R08738, EC 6.2.1.7). Catalysed by solute carrier family 27 (fatty acid transporter), member 5: SLC27A5.
Step 22: (25R)-3alpha,7alpha-Dihydroxy-5beta-cholestanoyl-CoA <=> (25S)-3alpha,7alpha-Dihydroxy-5beta-cholestanoyl-CoA (R08739, EC 5.1.99.4). Catalysed by alpha-methylacyl-CoA racemase: AMACR.
Step 23: (25S)-3alpha,7alpha-Dihydroxy-5beta-cholestanoyl-CoA <=> (24E)-3alpha,7alpha-Dihydroxy-5beta-cholest-24-enoyl-CoA. Reaction R08740 (ACOX2), as in step 5 of reaction sequence 20.
Step 24: (24E)-3alpha,7alpha-Dihydroxy-5beta-cholest-24-enoyl-CoA <=> (24R,25R)-3alpha,7alpha,24-Trihydroxy-5beta-cholestanoyl-CoA. Reaction R04809 (HSD17B4), as in step 6 of reaction sequence 20.
Step 25: (24R,25R)-3alpha,7alpha,24-Trihydroxy-5beta-cholestanoyl-CoA <=> 3alpha,7alpha-Dihydroxy-5beta-24-oxocholestanoyl-CoA. Reaction R04810 (HSD17B4), as in step 7 of reaction sequence 20.
Step 26: 3alpha,7alpha-Dihydroxy-5beta-24-oxocholestanoyl-CoA <=> Chenodeoxycholoyl-CoA. Reaction R04811 (SCP2), as in step 8 of reaction sequence 20.
Step 27: Chenodeoxycholoyl-CoA <=> Chenodeoxycholate. Chenodeoxycholate + CoA <=> Chenodeoxycholoyl-CoA + H2O (R03974, EC 3.1.2.27). Catalysed by bile acid-CoA:amino acid N-acyltransferase: 138081328; acyl-CoA thioesterase 8: ACOT8.

Reaction sequence 95 (genes listed for only part of it):
Step 1: D-Ribulose 1,5-bisphosphate <=> 2-Phosphoglycolate + 3-Phospho-D-glycerate. Reaction R03140. No gene is listed for this step.
Step 2: 2-Phosphoglycolate <=> Glycolate. 2-Phosphoglycolate + H2O <=> Glycolate + Orthophosphate (R01334, EC 3.1.3.18). Catalysed by phosphoglycolate phosphatase: PGP (138076203).
Step 3: Glycolate + Oxygen <=> Glyoxylate + Hydrogen peroxide (R00475, EC 1.1.3.15). Catalysed by (S)-2-hydroxy-acid oxidase: HAO2 (138073260), HAO1 (138091242).
Step 4: Hydrogen peroxide => Oxygen. 2 Hydrogen peroxide <=> Oxygen + 2 H2O (R00009, EC 1.11.1.6). Catalysed by catalase: CAT (138092390).
Step 5: From the product of step 3: Glyoxylate + L-Glutamate <=> 2-Oxoglutarate + Glycine. Glycine + 2-Oxoglutarate <=> Glyoxylate + L-Glutamate (R00372, EC 2.6.1.44). Catalysed by alanine-glyoxylate transaminase / (R)-3-amino-2-methylpropionate-pyruvate transaminase: AGXT2 (138094488); alanine-glyoxylate transaminase / serine-glyoxylate transaminase / serine-pyruvate transaminase: AGXT (138072715).
  Alternative to step 5: Glyoxylate <=> Glycine. L-Alanine + Glyoxylate <=> Pyruvate + Glycine (R00369, EC 2.6.1.44). Catalysed by alanine-glyoxylate transaminase / (R)-3-amino-2-methylpropionate-pyruvate transaminase: AGXT2; alanine-glyoxylate transaminase / serine-glyoxylate transaminase / serine-pyruvate transaminase: AGXT.
Step 6: Glycine <=> L-Serine. Reaction R00945 (SHMT2, SHMT1), as in step 1 of reaction sequence 40.
Step 7: L-Serine + Glyoxylate <=> Hydroxypyruvate + Glycine (R00588, EC 2.6.1.45). Catalysed by alanine-glyoxylate transaminase / serine-glyoxylate transaminase / serine-pyruvate transaminase: AGXT.
Step 8: Hydroxypyruvate <=> D-Glycerate. D-Glycerate + NAD+ <=> Hydroxypyruvate + NADH + H+ (R01388, EC 1.1.1.81). Catalysed by glyoxylate/hydroxypyruvate reductase: GRHPR (138081098). Alternatively: D-Glycerate + NADP+ <=> Hydroxypyruvate + NADPH + H+ (R01392, EC 1.1.1.79, 1.1.1.81). Catalysed by glyoxylate/hydroxypyruvate reductase: GRHPR.
Step 9: D-Glycerate <=> 3-Phospho-D-glycerate. Reaction R01514. No gene is listed for this step.
Step 10: From the product of step 7: Glycine <=> Ammonia. Reaction R01221 (GLDC, DLD, AMT), as in step 4 of reaction sequence 57.

Reaction sequence 96 (genes listed for only part of it):
Step 1: GTP <=> Formamidopyrimidine nucleoside triphosphate. Reaction R00428 (GCH1), as in step 1 of reaction sequence 33.
Step 2: Formamidopyrimidine nucleoside triphosphate <=> 2,5-Diaminopyrimidine nucleoside triphosphate. Reaction R05046 (GCH1), as in step 2 of reaction sequence 33.
Step 3: 2,5-Diaminopyrimidine nucleoside triphosphate <=> 2,5-Diamino-6-(5'-triphosphoryl-3',4'-trihydroxy-2'-oxopentyl)-amino-4-oxopyrimidine. Reaction R05048 (GCH1), as in step 3 of reaction sequence 33.
Step 4: 2,5-Diamino-6-(5'-triphosphoryl-3',4'-trihydroxy-2'-oxopentyl)-amino-4-oxopyrimidine <=> 7,8-Dihydroneopterin 3'-triphosphate. Reaction R04639 (GCH1), as in step 4 of reaction sequence 33.
Step 5: 7,8-Dihydroneopterin 3'-triphosphate <=> Dihydroneopterin phosphate. Reaction R04638. No gene is listed for this step.
Step 6: Dihydroneopterin phosphate <=> 7,8-Dihydroneopterin. Reaction R04621. No gene is listed for this step.
  Alternative to steps 5-6: 7,8-Dihydroneopterin 3'-triphosphate <=> 7,8-Dihydroneopterin. 7,8-Dihydroneopterin 3'-triphosphate + 3 H2O <=> 7,8-Dihydroneopterin + 3 Orthophosphate (R04620, EC 3.1.3.1). Catalysed by alkaline phosphatase: 138075463, 138075484, 138075487, 138075505, ALPL (138075508).
Step 7: 7,8-Dihydroneopterin <=> 6-(Hydroxymethyl)-7,8-dihydropterin. Reaction R03504. No gene is listed for this step.
Step 8: 6-(Hydroxymethyl)-7,8-dihydropterin <=> 6-Hydroxymethyl-7,8-dihydropterin diphosphate. Reaction R03503. No gene is listed for this step.
Step 9: From the product of step 7: 6-(Hydroxymethyl)-7,8-dihydropterin <=> Dihydropteroate. Reaction R03066. No gene is listed for this step.
Step 10: From the product of step 8: 6-Hydroxymethyl-7,8-dihydropterin diphosphate <=> Dihydropteroate. Reaction R03067. No gene is listed for this step.
Step 11: Dihydropteroate <=> Dihydrofolate. ATP + Dihydropteroate + L-Glutamate <=> ADP + Orthophosphate + Dihydrofolate (R02237, EC 6.3.2.17). Catalysed by folylpolyglutamate synthase: FPGS (138080106).
Step 12: Dihydrofolate <=> Tetrahydrofolate. Tetrahydrofolate + NAD+ <=> Dihydrofolate + NADH + H+ (R00936, EC 1.5.1.3). Catalysed by dihydrofolate reductase: DHFR (138085237). Alternatively: Tetrahydrofolate + NADP+ <=> Dihydrofolate + NADPH + H+ (R00939, EC 1.5.1.3). Catalysed by dihydrofolate reductase: DHFR.

Reaction sequence 97 (genes listed for only part of it):
Step 1: 1-Phosphatidyl-D-myo-inositol <=> (GlcNAc)1 (Ino-P)1. UDP-N-acetyl-D-glucosamine + 1-Phosphatidyl-D-myo-inositol <=> UDP + G00143 (R05916, EC 2.4.1.198). Catalysed by phosphatidylinositol N-acetylglucosaminyltransferase subunit A: PIGA (138070958); phosphatidylinositol N-acetylglucosaminyltransferase subunit H: PIGH (138073441); phosphatidylinositol N-acetylglucosaminyltransferase subunit C: PIGC (138090545); phosphatidylinositol N-acetylglucosaminyltransferase subunit Q: PIGQ (138075825); phosphatidylinositol N-acetylglucosaminyltransferase subunit P: PIGP (138088423); dolichol phosphate-mannose biosynthesis regulatory protein: DPM2 (138085369); phosphatidylinositol N-acetylglucosaminyltransferase subunit Y: PIGY (138082142), 138084281.
Step 2: (GlcNAc)1 (Ino-P)1 <=> (GlcN)1 (Ino-P)1. G00143 + H2O <=> G00144 + Acetate (R05917, EC 3.5.1.89). Catalysed by N-acetylglucosaminylphosphatidylinositol deacetylase: PIGL (138083384).
Step 3: (GlcN)1 (Ino-P)1 <=> (GlcN)1 (Ino(acyl)-P)1. Reaction R05918. No gene is listed for this step.
Step 4: (GlcN)1 (Ino(acyl)-P)1 <=> (GlcN)1 (Ino(acyl)-P)1 (Man)1. Dolichyl phosphate D-mannose + G00145 <=> Dolichyl phosphate + G00146 (R05919, EC 2.4.1.-). Catalysed by GPI mannosyltransferase 1 subunit M: PIGM (138073615); GPI mannosyltransferase 1 subunit X: PIGX (138076414).
Step 5: (GlcN)1 (Ino(acyl)-P)1 (Man)1 <=> (GlcN)1 (Ino(acyl)-P)1 (Man)2. Reaction R12350. No gene is listed for this step.
Step 6: (GlcN)1 (Ino(acyl)-P)1 (Man)2 <=> (GlcN)1 (Ino(acyl)-P)1 (Man)2 (EtN)1 (P)1. G13128 + Phosphatidylethanolamine <=> G00148 + 1,2-Diacyl-sn-glycerol (R12351, EC 2.7.-.-). Catalysed by GPI ethanolamine phosphate transferase 1: PIGN (138097422).
Step 7: (GlcN)1 (Ino(acyl)-P)1 (Man)2 (EtN)1 (P)1 <=> (GlcN)1 (Ino(acyl)-P)1 (Man)3 (EtN)1 (P)1. Dolichyl phosphate D-mannose + G00148 <=> Dolichyl phosphate + G00149 (R05922, EC 2.4.1.-). Catalysed by GPI mannosyltransferase 3: PIGB (138072801).
Step 8: (GlcN)1 (Ino(acyl)-P)1 (Man)3 (EtN)1 (P)1 <=> (GlcN)1 (Ino(acyl)-P)1 (Man)3 (EtN)2 (P)2. Phosphatidylethanolamine + G00149 <=> 1,2-Diacyl-sn-glycerol + G13044 (R08107, EC 2.7.-.-). Catalysed by GPI ethanolamine phosphate transferase 2/3 subunit F: PIGF (138074007); GPI ethanolamine phosphate transferase 3 subunit O: PIGO (138081043).
Step 9: (GlcN)1 (Ino(acyl)-P)1 (Man)3 (EtN)2 (P)2 <=> (GlcN)1 (Ino(acyl)-P)1 (Man)3 (EtN)3 (P)3. Phosphatidylethanolamine + G13044 <=> 1,2-Diacyl-sn-glycerol + G13152 (R12702, EC 2.7.-.-). Catalysed by GPI ethanolamine phosphate transferase 2/3 subunit F: PIGF; ethanolamine phosphate transferase 2 subunit G: PIGG (138081918).

Reaction sequence 98:
Step 1: L-Glutamine <=> Carbamoyl phosphate. 2 ATP + L-Glutamine + HCO3- + H2O <=> 2 ADP + Orthophosphate + L-Glutamate + Carbamoyl phosphate (R00575, EC 6.3.5.5). Catalysed by carbamoyl-phosphate synthase / aspartate carbamoyltransferase / dihydroorotase: CAD (138087540).
Step 2: Carbamoyl phosphate <=> N-Carbamoyl-L-aspartate. Carbamoyl phosphate + L-Aspartate <=> Orthophosphate + N-Carbamoyl-L-aspartate (R01397, EC 2.1.3.2). Catalysed by carbamoyl-phosphate synthase / aspartate carbamoyltransferase / dihydroorotase: CAD.
Step 3: N-Carbamoyl-L-aspartate <=> (S)-Dihydroorotate. (S)-Dihydroorotate + H2O <=> N-Carbamoyl-L-aspartate (R01993, EC 3.5.2.3). Catalysed by carbamoyl-phosphate synthase / aspartate carbamoyltransferase / dihydroorotase: CAD.
Step 4: (S)-Dihydroorotate <=> Orotate. (S)-Dihydroorotate + Quinone <=> Orotate + Hydroquinone (R01868, EC 1.3.5.2). Catalysed by dihydroorotate dehydrogenase: DHODH (138096085).
Step 5: Orotate + 5-Phospho-alpha-D-ribose 1-diphosphate <=> Orotidine 5'-phosphate. Orotidine 5'-phosphate + Diphosphate <=> Orotate + 5-Phospho-alpha-D-ribose 1-diphosphate (R01870, EC 2.4.2.10). Catalysed by uridine monophosphate synthetase: UMPS (138081975).
Step 6: Orotidine 5'-phosphate <=> UMP. Orotidine 5'-phosphate <=> UMP + CO2 (R00965, EC 4.1.1.23). Catalysed by uridine monophosphate synthetase: UMPS.

Reaction sequence 99 (genes listed for only part of it):
Step 1: Propanoyl-CoA <=> Propenoyl-CoA. Electron-transferring flavoprotein + Propanoyl-CoA <=> Reduced electron-transferring flavoprotein + Propenoyl-CoA (R04432, EC 1.3.8.1). Catalysed by butyryl-CoA dehydrogenase: ACADS. Alternatively: Propanoyl-CoA + Oxygen <=> Propenoyl-CoA + Hydrogen peroxide (R12356, EC 1.3.3.6). Catalysed by acyl-CoA oxidase: ACOX3, ACOX1.
Step 2: Propenoyl-CoA <=> 3-Hydroxypropionyl-CoA. 3-Hydroxypropionyl-CoA <=> Propenoyl-CoA + H2O (R03045, EC 4.2.1.17). Catalysed by enoyl-CoA hydratase: ECHS1; enoyl-CoA hydratase / 3-hydroxyacyl-CoA dehydrogenase / 3,2-trans-enoyl-CoA isomerase: EHHADH; enoyl-CoA hydratase / long-chain 3-hydroxyacyl-CoA dehydrogenase: HADHA.
Step 3: 3-Hydroxypropionyl-CoA <=> 3-Hydroxypropanoate. 3-Hydroxypropanoate + CoA <=> 3-Hydroxypropionyl-CoA + H2O (R03158, EC 3.1.2.4). Catalysed by 3-hydroxyisobutyryl-CoA hydrolase: HIBCH (138076522).
Step 4: 3-Hydroxypropanoate <=> 3-Oxopropanoate. Reaction R01608. No gene is listed for this step.
Step 5: 3-Oxopropanoate <=> Acetyl-CoA. 3-Oxopropanoate + CoA + NAD+ <=> Acetyl-CoA + CO2 + NADH + H+ (R00705, EC 1.2.1.18, 1.2.1.27). Catalysed by malonate-semialdehyde dehydrogenase (acetylating) / methylmalonate-semialdehyde dehydrogenase: ALDH6A1 (138074590). Alternatively: 3-Oxopropanoate + CoA + NADP+ <=> Acetyl-CoA + CO2 + NADPH + H+ (R00706, EC 1.2.1.18). Catalysed by malonate-semialdehyde dehydrogenase (acetylating) / methylmalonate-semialdehyde dehydrogenase: ALDH6A1.

Reaction sequence 100 (genes listed for only part of it):
Step 1: Xanthine <=> Urate. Reaction R02103 (XDH), as in step 7 of reaction sequence 16. Alternatively: Reaction R02107 (XDH), as in step 7 of reaction sequence 16.
Step 2: Urate <=> 5-Hydroxyisourate. Urate + Oxygen + H2O <=> 5-Hydroxyisourate + Hydrogen peroxide (R02106, EC 1.7.3.3). Catalysed by urate oxidase: 138073369.
Step 3: 5-Hydroxyisourate <=> 5-Hydroxy-2-oxo-4-ureido-2,5-dihydro-1H-imidazole-5-carboxylate. 5-Hydroxyisourate + H2O <=> 5-Hydroxy-2-oxo-4-ureido-2,5-dihydro-1H-imidazole-5-carboxylate (R06601, EC 3.5.2.17). Catalysed by 5-hydroxyisourate hydrolase: 138096524.
Step 4: 5-Hydroxy-2-oxo-4-ureido-2,5-dihydro-1H-imidazole-5-carboxylate <=> (S)-Allantoin. 5-Hydroxy-2-oxo-4-ureido-2,5-dihydro-1H-imidazole-5-carboxylate <=> (S)-Allantoin + CO2 (R06604, EC 4.1.1.97). Catalysed by 2-oxo-4-hydroxy-4-carboxy-5-ureidoimidazoline decarboxylase: URAD (138089105).
Step 5: (S)-Allantoin <=> Allantoate. Reaction R02425. No gene is listed for this step.
Step 6: Allantoate <=> Urea. Allantoate + H2O <=> (S)-Ureidoglycolate + Urea (R02422, EC 3.5.3.4). Catalysed by allantoicase: ALLC (138081494).

Reaction sequence 101 (genes listed for only part of it):
Step 1: L-Glutamyl-tRNA(Glu) <=> (S)-4-Amino-5-oxopentanoate. Reaction R04109. No gene is listed for this step.
Step 2: (S)-4-Amino-5-oxopentanoate <=> 5-Aminolevulinate. Reaction R02272. No gene is listed for this step.
Step 3: 5-Aminolevulinate <=> Porphobilinogen. Reaction R00036 (ALAD), as in step 2 of reaction sequence 19.
Step 4: Porphobilinogen <=> Hydroxymethylbilane. Reaction R00084 (HMBS), as in step 3 of reaction sequence 19.
Step 5: Hydroxymethylbilane <=> Uroporphyrinogen III. Reaction R03165 (UROS), as in step 4 of reaction sequence 19.
Step 6: Uroporphyrinogen III <=> Coproporphyrinogen III. Reaction R03197 (UROD), as in step 5 of reaction sequence 19.
Step 7: Coproporphyrinogen III <=> Coproporphyrin III. Coproporphyrinogen III + 3 Oxygen <=> Coproporphyrin III + 3 Hydrogen peroxide (R04178, EC 1.3.3.15). Catalysed by protoporphyrinogen/coproporphyrinogen III oxidase: PPOX.
Step 8: Coproporphyrin III <=> Fe-coproporphyrin III. Fe-coproporphyrin III + 2 H+ <=> Coproporphyrin III + Fe2+ (R11329, EC 4.99.1.9). Catalysed by protoporphyrin/coproporphyrin ferrochelatase: FECH.
Step 9: Fe-coproporphyrin III <=> Heme. Reaction R11522. No gene is listed for this step.

Reaction sequence 102 (genes listed for only part of it):
Step 1: L-Tyrosine <=> 3-(4-Hydroxyphenyl)pyruvate. L-Tyrosine + 2-Oxoglutarate <=> 3-(4-Hydroxyphenyl)pyruvate + L-Glutamate (R00734, EC 2.6.1.1, 2.6.1.5). Catalysed by tyrosine aminotransferase: TAT; aspartate aminotransferase, cytoplasmic: GOT1 (138070179), GOT1L1 (138078046); aspartate aminotransferase, mitochondrial: GOT2 (138095867). Alternatively: L-Tyrosine + H2O + Oxygen <=> 3-(4-Hydroxyphenyl)pyruvate + Ammonia + Hydrogen peroxide (R00729, EC 1.4.3.2). Catalysed by L-amino-acid oxidase: 138070554, IL4I1 (138096857).
Step 2: 3-(4-Hydroxyphenyl)pyruvate <=> Homogentisate. Reaction R02521. No gene is listed for this step.
Step 3: Homogentisate <=> 4-Maleylacetoacetate. Homogentisate + Oxygen <=> 4-Maleylacetoacetate (R02519, EC 1.13.11.5). Catalysed by homogentisate 1,2-dioxygenase: HGD (138072591).
Step 4: 4-Maleylacetoacetate <=> 4-Fumarylacetoacetate (R03181, EC 5.2.1.2). Catalysed by maleylacetoacetate isomerase: GSTZ1 (138072911).
Step 5: 4-Fumarylacetoacetate <=> Acetoacetate + Fumarate. Acetoacetate + Fumarate <=> 4-Fumarylacetoacetate + H2O (R01364, EC 3.7.1.2). Catalysed by fumarylacetoacetase: FAH (138095185).

Reaction sequence 103 (genes listed for only part of it):
Step 1: L-Aspartate <=> Iminoaspartate. L-Aspartate + NAD+ <=> Iminoaspartate + NADH + H+ (R07410, EC 1.4.1.21). Catalysed by aspartate dehydrogenase: ASPDH (138096358). Alternatively: L-Aspartate + NADP+ <=> Iminoaspartate + NADPH + H+ (R07407, EC 1.4.1.21). Catalysed by aspartate dehydrogenase: ASPDH.
Step 2: Iminoaspartate <=> Quinolinate. Reaction R04292. No gene is listed for this step.
Step 3: Quinolinate <=> Nicotinate D-ribonucleotide. Reaction R03348 (QPRT), as in step 7 of reaction sequence 21.
Step 4: Nicotinate D-ribonucleotide <=> Deamino-NAD+. Reaction R03005 (NMNAT3, NMNAT1, NMNAT2), as in step 8 of reaction sequence 21.
Step 5: Deamino-NAD+ <=> NAD+. Reaction R00257 (NADSYN1), as in step 9 of reaction sequence 21.

Reaction sequence 104 (genes listed for only part of it):
Step 1: Dermatan sulfate <=> (GalNAc)2 (GlcA)1 (LIdoA)1 (S)3. Reaction R07820. No gene is listed for this step.
Step 2: (GalNAc)2 (GlcA)1 (LIdoA)1 (S)3 <=> (GalNAc)2 (GlcA)1 (LIdoA)1 (S)2. G13041 + H2O <=> G13042 + Sulfate (R07821, EC 3.1.6.13). Catalysed by iduronate 2-sulfatase: IDS.
Step 3: (GalNAc)2 (GlcA)1 (LIdoA)1 (S)2 <=> (GalNAc)2 (GlcA)1 (S)2. G13042 + H2O <=> G12336 + L-Iduronic acid (R07822, EC 3.2.1.76). Catalysed by L-iduronidase: IDUA.
Step 4: (GalNAc)2 (GlcA)1 (S)2 <=> (GalNAc)2 (GlcA)1 (S)1. G12336 + H2O <=> G13043 + Sulfate (R07823, EC 3.1.6.12). Catalysed by arylsulfatase B: ARSB (138073172).
Step 5: (GalNAc)2 (GlcA)1 (S)1 <=> DWA-2. G13043 + H2O <=> DWA-2 + N-Acetylgalactosamine (R07824, EC 3.2.1.35). Catalysed by hyaluronoglucosaminidase: HYAL4 (138079727), 138079728, SPAM1 (138080128), HYAL2 (138087122), HYAL1 (138087257), HYAL3 (138087461).

Reaction sequence 105:
Step 1: Octanoyl-[acp] <=> [Lipoyl-carrier protein E2]-N6-octanoyl-L-lysine. Octanoyl-[acp] + Lipoyl-carrier protein E2 <=> [Lipoyl-carrier protein E2]-N6-octanoyl-L-lysine + Acyl-carrier protein (R12427, EC 2.3.1.181). Catalysed by lipoyltransferase 1: LIPT1.
Step 2: [Lipoyl-carrier protein E2]-N6-octanoyl-L-lysine <=> Enzyme N6-(dihydrolipoyl)lysine. [Lipoyl-carrier protein E2]-N6-octanoyl-L-lysine + [Fe-S] cluster scaffold protein carrying a [4Fe-4S]2+ cluster + 2 S-Adenosyl-L-methionine + 2 Reduced [2Fe-2S] ferredoxin + 8 H+ <=> Enzyme N6-(dihydrolipoyl)lysine + [Fe-S] cluster scaffold protein + 2 Hydrogen sulfide + 4 Fe2+ + 2 L-Methionine + 2 5'-Deoxyadenosine + 2 Oxidized [2Fe-2S] ferredoxin (R12423, EC 2.8.1.8). Catalysed by lipoyl synthase: LIAS.
Step 3: From the substrate of step 1: Octanoyl-[acp] <=> [Glycine cleavage system H]-N6-octanoyl-L-lysine. Reaction R12428 (LIPT2), as in step 1 of reaction sequence 82.
Step 4: [Glycine cleavage system H]-N6-octanoyl-L-lysine <=> Dihydrolipoylprotein. Reaction R12424 (LIAS), as in step 2 of reaction sequence 82.

Reaction sequence 106 (genes listed for only part of it):
Step 1: Phosphatidate <=> CDP-diacylglycerol. CTP + Phosphatidate <=> Diphosphate + CDP-diacylglycerol (R01799, EC 2.7.7.41). Catalysed by phosphatidate cytidylyltransferase: CDS1 (138082087), CDS2 (138091279).
Step 2: CDP-diacylglycerol <=> Phosphatidylserine. Reaction R01800. No gene is listed for this step.
Step 3: Phosphatidylserine <=> Phosphatidylethanolamine. Phosphatidylserine <=> Phosphatidylethanolamine + CO2 (R02055, EC 4.1.1.65). Catalysed by phosphatidylserine decarboxylase: PISD (138093432).

Further reactions:
  Obtusifoliol <=> 4alpha-Methyl-5alpha-ergosta-8,14,24(28)-trien-3beta-ol. Obtusifoliol + 3 [Reduced NADPH---hemoprotein reductase] + 3 Oxygen <=> 4alpha-Methyl-5alpha-ergosta-8,14,24(28)-trien-3beta-ol + Formate + 3 [Oxidized NADPH---hemoprotein reductase] + 4 H2O (R05731, EC 1.14.14.154). Catalysed by sterol 14alpha-demethylase: CYP51A1.
  4alpha-Methyl-5alpha-ergosta-8,14,24(28)-trien-3beta-ol <=> 4alpha-Methylfecosterol. 4alpha-Methyl-5alpha-ergosta-8,14,24(28)-trien-3beta-ol + NADPH + H+ <=> 4alpha-Methylfecosterol + NADP+ (R07483, EC 1.3.1.70). Catalysed by Delta14-sterol reductase: TM7SF2.
  4alpha-Methylfecosterol <=> 24-Methylenelophenol (R07484, EC 5.3.3.5). Catalysed by cholestenol Delta-isomerase: EBP.
  Delta7-Avenasterol <=> 5-Dehydroavenasterol. Delta7-Avenasterol + 2 Ferrocytochrome b5 + Oxygen + 2 H+ <=> 5-Dehydroavenasterol + 2 Ferricytochrome b5 + 2 H2O (R07486, EC 1.14.19.20). Catalysed by Delta7-sterol 5-desaturase: SC5D.
  5-Dehydroavenasterol <=> Isofucosterol (R07487, EC 1.3.1.21). Catalysed by 7-dehydrocholesterol reductase: DHCR7.
  Isofucosterol <=> beta-Sitosterol. Isofucosterol + NADPH + H+ <=> beta-Sitosterol + NADP+ (R07488, EC 1.3.1.-). Catalysed by Delta24-sterol reductase: DHCR24.
  Episterol <=> 5-Dehydroepisterol. Episterol + 2 Ferrocytochrome b5 + Oxygen + 2 H+ <=> 5-Dehydroepisterol + 2 Ferricytochrome b5 + 2 H2O (R07491, EC 1.14.19.20). Catalysed by Delta7-sterol 5-desaturase: SC5D.
  5-Dehydroepisterol <=> 24-Methylenecholesterol (R07492, EC 1.3.1.21). Catalysed by 7-dehydrocholesterol reductase: DHCR7.
  24-Methylenecholesterol <=> Campesterol. 24-Methylenecholesterol + NADPH + H+ <=> Campesterol + NADP+ (R07493, EC 1.3.1.-). Catalysed by Delta24-sterol reductase: DHCR24.
  (3S)-Citramalyl-CoA <=> Acetyl-CoA + Pyruvate (R00237, EC 4.1.3.25). Catalysed by (S)-citramalyl-CoA lyase: CLYBL (138089150).
  OPC8-CoA <=> trans-2-Enoyl-OPC8-CoA. OPC8-CoA + FAD <=> trans-2-Enoyl-OPC8-CoA + FADH2 (R07888, EC 1.3.3.6). Catalysed by acyl-CoA oxidase: ACOX3, ACOX1.
  3-Oxo-OPC8-CoA <=> OPC6-CoA. OPC6-CoA + Acetyl-CoA <=> CoA + 3-Oxo-OPC8-CoA (R07891, EC 2.3.1.16). Catalysed by acetyl-CoA acyltransferase 1: ACAA1.
  OPC6-CoA <=> trans-2-Enoyl-OPC6-CoA. OPC6-CoA + FAD <=> trans-2-Enoyl-OPC6-CoA + FADH2 (R07892, EC 1.3.3.6). Catalysed by acyl-CoA oxidase: ACOX3, ACOX1.
  3-Oxo-OPC6-CoA <=> OPC4-CoA. OPC4-CoA + Acetyl-CoA <=> CoA + 3-Oxo-OPC6-CoA (R07895, EC 2.3.1.16). Catalysed by acetyl-CoA acyltransferase 1: ACAA1.
  OPC4-CoA <=> trans-2-Enoyl-OPC4-CoA. OPC4-CoA + FAD <=> trans-2-Enoyl-OPC4-CoA + FADH2 (R07896, EC 1.3.3.6). Catalysed by acyl-CoA oxidase: ACOX3, ACOX1.
  3-Oxo-OPC4-CoA <=> (+)-7-Isojasmonic acid CoA. (+)-7-Isojasmonic acid CoA + Acetyl-CoA <=> CoA + 3-Oxo-OPC4-CoA (R07899, EC 2.3.1.16). Catalysed by acetyl-CoA acyltransferase 1: ACAA1.
  Pyruvate <=> Oxaloacetate. ATP + Pyruvate + HCO3- <=> ADP + Orthophosphate + Oxaloacetate (R00344, EC 6.4.1.1). Catalysed by pyruvate carboxylase: PC (138084204).
  Citrate <=> Acetyl-CoA. ATP + Citrate + CoA <=> ADP + Orthophosphate + Acetyl-CoA + Oxaloacetate (R00352, EC 2.3.3.8). Catalysed by ATP citrate (pro-S)-lyase: ACLY (138084152).
  (2S)-Ethylmalonyl-CoA <=> (2R)-Ethylmalonyl-CoA (R09979, EC 5.1.99.1). Catalysed by methylmalonyl-CoA/ethylmalonyl-CoA epimerase: MCEE.
  2-Oxoglutarate <=> L-Glutamate. L-Glutamate + NADP+ + H2O <=> 2-Oxoglutarate + Ammonia + NADPH + H+ (R00248, EC 1.4.1.3). Catalysed by glutamate dehydrogenase (NAD(P)+): GLUD1 (138087856).
  D-Erythrose 4-phosphate + Glycerone phosphate <=> Sedoheptulose 1,7-bisphosphate. Sedoheptulose 1,7-bisphosphate <=> Glycerone phosphate + D-Erythrose 4-phosphate (R01829, EC 4.1.2.13). Catalysed by fructose-bisphosphate aldolase, class I: ALDOA, ALDOB, ALDOC.
  3-Methyl-2-oxobutanoic acid <=> L-Valine. L-Valine + 2-Oxoglutarate <=> 3-Methyl-2-oxobutanoic acid + L-Glutamate (R01214, EC 2.6.1.42). Catalysed by branched-chain amino acid aminotransferase: BCAT1, BCAT2.
  (S)-3-Methyl-2-oxopentanoic acid <=> L-Isoleucine. L-Isoleucine + 2-Oxoglutarate <=> (S)-3-Methyl-2-oxopentanoic acid + L-Glutamate (R02199, EC 2.6.1.42). Catalysed by branched-chain amino acid aminotransferase: BCAT1, BCAT2.
  D-Glycerate <=> 2-Phospho-D-glycerate. D-Glycerate + ATP <=> 2-Phospho-D-glycerate + ADP (R08572, EC 2.7.1.165). Catalysed by glycerate 2-kinase: GLYCTK (138087514).
  L-Glutamate <=> L-Glutamyl-tRNA(Glu). tRNA(Glu) + L-Glutamate + ATP <=> L-Glutamyl-tRNA(Glu) + Diphosphate + AMP (R05578, EC 6.1.1.17). Catalysed by glutamyl-tRNA synthetase: EARS2 (138076083); bifunctional glutamyl/prolyl-tRNA synthetase: EPRS1 (138090182).
  Malonyl-[acp] methyl ester <=> 3-Ketoglutaryl-[acp] methyl ester. Malonyl-[acp] methyl ester + Malonyl-[acyl-carrier protein] <=> 3-Ketoglutaryl-[acp] methyl ester + CO2 + Acyl-carrier protein (R10115, EC 2.3.1.179). Catalysed by 3-oxoacyl-[acyl-carrier-protein] synthase II: OXSM.
  Glutaryl-[acp] methyl ester <=> 3-Ketopimeloyl-[acp] methyl ester. Glutaryl-[acp] methyl ester + Malonyl-[acyl-carrier protein] <=> 3-Ketopimeloyl-[acp] methyl ester + CO2 + Acyl-carrier protein (R10119, EC 2.3.1.179). Catalysed by 3-oxoacyl-[acyl-carrier-protein] synthase II: OXSM.
  Dodecanoyl-[acyl-carrier protein] <=> Dodecanoic acid. Dodecanoyl-[acyl-carrier protein] + H2O <=> Acyl-carrier protein + Dodecanoic acid (R04014, EC 3.1.2.21). Catalysed by medium-chain acyl-[acyl-carrier-protein] hydrolase: OLAH (138091090).
  Uridine <=> alpha-D-Ribose 1-phosphate. Uridine + Orthophosphate <=> Uracil + alpha-D-Ribose 1-phosphate (R01876, EC 2.4.2.3). Catalysed by uridine phosphorylase: UPP2 (138076494), UPP1 (138080238).
  Riboflavin <=> FMN. ATP + Riboflavin <=> ADP + FMN (R00549, EC 2.7.1.26). Catalysed by riboflavin kinase: RFK (138081007).
  FMN <=> FAD. ATP + FMN <=> Diphosphate + FAD (R00161, EC 2.7.7.2). Catalysed by FAD synthetase: FLAD1 (138073535).
  L-Cystathionine <=> L-Homocysteine. L-Cystathionine + H2O <=> L-Homocysteine + Ammonia + Pyruvate (R01286, EC 4.4.1.13). Catalysed by kynurenine---oxoglutarate transaminase / cysteine-S-conjugate beta-lyase / glutamine---phenylpyruvate transaminase: KYAT3 (138073212), KYAT1 (138086016).
  L-Homocysteine <=> L-Methionine. 5-Methyltetrahydrofolate + L-Homocysteine <=> Tetrahydrofolate + L-Methionine (R00946, EC 2.1.1.13). Catalysed by 5-methyltetrahydrofolate--homocysteine methyltransferase: MTR (138087678).
  Cob(II)yrinate a,c diamide <=> Adenosyl cobyrinate a,c diamide. 2 ATP + 2 Cob(II)yrinate a,c diamide + [Reduced NADPH---hemoprotein reductase] <=> 2 Triphosphate + 2 Adenosyl cobyrinate a,c diamide + [Oxidized NADPH---hemoprotein reductase] (R12184, EC 2.5.1.17). Catalysed by cob(I)alamin adenosyltransferase: MMAB (138093865).
  5-Carboxy-2-pentenoyl-CoA <=> (3S)-3-Hydroxyadipyl-CoA. 5-Carboxy-2-pentenoyl-CoA + H2O <=> (3S)-3-Hydroxyadipyl-CoA (R06942, EC 4.2.1.17). Catalysed by enoyl-CoA hydratase: ECHS1; enoyl-CoA hydratase / 3-hydroxyacyl-CoA dehydrogenase / 3,2-trans-enoyl-CoA isomerase: EHHADH; enoyl-CoA hydratase / long-chain 3-hydroxyacyl-CoA dehydrogenase: HADHA.
  (3S)-3-Hydroxyadipyl-CoA <=> 3-Oxoadipyl-CoA. (3S)-3-Hydroxyadipyl-CoA + NAD+ <=> 3-Oxoadipyl-CoA + NADH + H+ (R06941, EC 1.1.1.35). Catalysed by 3-hydroxyacyl-CoA dehydrogenase: HADH; enoyl-CoA hydratase / 3-hydroxyacyl-CoA dehydrogenase / 3,2-trans-enoyl-CoA isomerase: EHHADH.
  D-Fructose 6-phosphate <=> D-Mannose 6-phosphate. D-Mannose 6-phosphate <=> D-Fructose 6-phosphate (R00772, EC 5.3.1.8). Catalysed by mannose-6-phosphate isomerase: MPI (138095316).
  L-Galactose <=> L-Galactono-1,4-lactone. L-Galactose + NAD+ <=> L-Galactono-1,4-lactone + NADH + H+ (R07675, EC 1.1.1.122). Catalysed by D-threo-aldose 1-dehydrogenase: HSD17B14 (138096464).
  Oxaloacetate <=> L-Aspartate. L-Aspartate + 2-Oxoglutarate <=> Oxaloacetate + L-Glutamate (R00355, EC 2.6.1.1). Catalysed by aspartate aminotransferase, cytoplasmic: GOT1, GOT1L1; aspartate aminotransferase, mitochondrial: GOT2.
  Pyruvate <=> L-Alanine. L-Alanine + 2-Oxoglutarate <=> Pyruvate + L-Glutamate (R00258, EC 2.6.1.2). Catalysed by alanine transaminase: GPT (138088649), GPT2 (138095844).
  L-Glutamate <=> N-Acetyl-L-glutamate. Acetyl-CoA + L-Glutamate <=> CoA + N-Acetyl-L-glutamate (R00259, EC 2.3.1.1). Catalysed by N-acetylglutamate synthase: NAGS (138083377).
  7,8-Dihydroneopterin 3'-triphosphate <=> 6-Carboxy-5,6,7,8-tetrahydropterin. 7,8-Dihydroneopterin 3'-triphosphate + H2O <=> 6-Carboxy-5,6,7,8-tetrahydropterin + Acetaldehyde + Triphosphate (R09959, EC 4.1.2.50). Catalysed by 6-pyruvoyltetrahydropterin/6-carboxytetrahydropterin synthase: 138087189, PTS.
  Acetate <=> Acetyl-CoA. ATP + Acetate + CoA <=> AMP + Diphosphate + Acetyl-CoA (R00235, EC 6.2.1.1). Catalysed by acetyl-CoA synthetase: ACSS2 (138091263), ACSS1 (138091418).
  2-Oxo-3-hydroxy-4-phosphobutanoate <=> O-Phospho-4-hydroxy-L-threonine. O-Phospho-4-hydroxy-L-threonine + 2-Oxoglutarate <=> 2-Oxo-3-hydroxy-4-phosphobutanoate + L-Glutamate (R05085, EC 2.6.1.52). Catalysed by phosphoserine aminotransferase: PSAT1.
  Pyridoxine phosphate <=> Pyridoxal phosphate. Pyridoxine phosphate + Oxygen <=> Hydrogen peroxide + Pyridoxal phosphate (R00278, EC 1.4.3.5). Catalysed by pyridoxamine 5'-phosphate oxidase: PNPO (138083177).
  Thiamin monophosphate <=> Thiamine. Thiamin monophosphate + H2O <=> Thiamine + Orthophosphate (R02135, EC 3.1.3.1, 3.1.3.2). Catalysed by alkaline phosphatase: 138075463, 138075484, 138075487, 138075505, ALPL; low molecular weight phosphotyrosine protein phosphatase: ACP1 (138081046).
  Thiamine <=> Thiamin diphosphate. ATP + Thiamine <=> AMP + Thiamin diphosphate (R00619, EC 2.7.6.2). Catalysed by thiamine pyrophosphokinase: TPK1 (138080150).
  L-Tryptophan <=> Tryptamine. L-Tryptophan <=> Tryptamine + CO2 (R00685, EC 4.1.1.105, 4.1.1.28). Catalysed by aromatic-L-amino-acid/L-tryptophan decarboxylase: DDC.
  2-trans,6-trans-Farnesal <=> Farnesoic acid. 2-trans,6-trans-Farnesal + NAD+ + H2O <=> Farnesoic acid + NADH + H+ (R08146, EC 1.2.1.3). Catalysed by aldehyde dehydrogenase (NAD+): ALDH1B1, ALDH3A2, ALDH2.

The pathway described above: Metabolic pathways - Capricornis sumatraensis (Sumatran serow)
KEGG pathway csum01100
